# Starch and sucrose metabolism - Campylobacter jejuni subsp. jejuni R14
KEGG pathway cjer00500
Organism: Campylobacter jejuni subsp. jejuni R14 (Prokaryotes > Bacteria > Campylobacterota > Campylobacter)
The steps and any description are KEGG's general ones. This genome's genes are matched to them by orthology.
Class: Metabolism > Carbohydrate metabolism

[Reactions]
  D-Glucose 1-phosphate => UDP-glucose. UTP + D-Glucose 1-phosphate <=> Diphosphate + UDP-glucose (R00289, EC 2.7.7.9). Catalysed by UTP--glucose-1-phosphate uridylyltransferase: H730_08970.
  D-Glucose 1-phosphate <=> D-Glucose 6-phosphate (R08639, EC 5.4.2.2). Catalysed by phosphomannomutase / phosphoglucomutase: H730_07990.
  D-Glucose 6-phosphate <=> D-Fructose 6-phosphate (R00771, EC 5.3.1.9). Catalysed by glucose-6-phosphate isomerase: H730_08965.
